KBase model GCF_000284295.1: Glycerophospholipid metabolism
Organism: Actinoplanes missouriensis 431
90 reactions and 28 genes.
The model file names no subsystems; reactions are grouped by the subsystem or pathway that their identifiers have in BiGG, VMH, KEGG or MetaCyc, so a group may be only a fragment of its pathway.

1. Lysophospholipase L1 (2-acylglycerophosphoethanolamine, n-C16:1) (periplasm), EC 3.1.1.5
   H2O + 1-Acyl-sn-glycero-3-phosphoethanolamine hexadec-9-enoyl <-> H+ + Glycerophosphoethanolamine + hexadecenoate  (cytosol)
   Genes: AMIS_RS23635 and AMIS_RS05390

2. Lysophospholipase L2 (2-acylglycerophosphoethanolamine, n-C12:0), EC 3.1.1.5
   H2O + 2-Acyl-sn-glycero-3-phosphoethanolamine dodecanoyl <-> H+ + Glycerophosphoethanolamine + ddca  (cytosol)
   Genes: AMIS_RS23635 and AMIS_RS05390

3. Lysophospholipase L1 (2-acylglycerophosphoethanolamine, n-C18:1) (periplasm), EC 3.1.1.5
   H2O + L-2-Lysophosphatidylethanolamine <-> H+ + Glycerophosphoethanolamine + octadecenoate  (cytosol)
   Genes: AMIS_RS23635 and AMIS_RS05390

4. Lysophospholipase L2 (2-acylglycerophosphoethanolamine, n-C16:0), EC 3.1.1.5
   H2O + 2-Acyl-sn-glycero-3-phosphoethanolamine (n-C16:0) <-> H+ + Palmitate + Glycerophosphoethanolamine  (cytosol)
   Genes: AMIS_RS23635 and AMIS_RS05390

5. Lysophospholipase L1 (2-acylglycerophosphotidate, n-C16:0) (periplasm), EC 3.1.1.5
   H2O + 1-hexadecanoyl-sn-glycerol 3-phosphate <-> 2 H+ + Glycerol-3-phosphate + Palmitate  (cytosol)
   Genes: AMIS_RS23635 and AMIS_RS05390

6. Lysophospholipase L2 (2-acylglycerophosphotidate, n-C12:0), EC 3.1.1.5
   H2O + 2-dodecanoyl-sn-glycerol 3-phosphate <-> 2 H+ + Glycerol-3-phosphate + ddca  (cytosol)
   Genes: AMIS_RS23635 and AMIS_RS05390

7. Lysophospholipase L1 (2-acylglycerophosphotidate, n-C12:0) (periplasm), EC 3.1.1.5
   H2O + 1-dodecanoyl-sn-glycerol 3-phosphate <-> H+ + Glycerol-3-phosphate + ddca  (cytosol)
   Genes: AMIS_RS23635 and AMIS_RS05390

8. Lysophospholipase L2 (2-acylglycerophosphotidate, n-C18:1), EC 3.1.1.5
   H2O + 2-octadec-11-enoyl-sn-glycerol 3-phosphate <-> 2 H+ + Glycerol-3-phosphate + octadecenoate  (cytosol)
   Genes: AMIS_RS23635 and AMIS_RS05390

9. Lysophospholipase L1 (2-acylglycerophosphotidate, n-C18:1) (periplasm), EC 3.1.1.5
   H2O + 1-octadec-11-enoyl-sn-glycerol 3-phosphate <-> 2 H+ + Glycerol-3-phosphate + octadecenoate  (cytosol)
   Genes: AMIS_RS23635 and AMIS_RS05390

10. sn-Glycerol-3-phosphate:NADP+ 2-oxidoreductase, EC 1.1.1.94
   NADP + Glycerol-3-phosphate <-> NADPH + H+ + Glycerone-phosphate  (cytosol)
   Genes: AMIS_RS15545 and AMIS_RS34950

11. sn-Glycerol-3-phosphate:NAD+ 2-oxidoreductase, EC 1.1.1.8, 1.1.1.94
   NAD + Glycerol-3-phosphate <-> NADH + H+ + Glycerone-phosphate  (cytosol)
   Genes: AMIS_RS15545 and AMIS_RS34950

12. glycerol-3-phosphate acyltransferase (C18:0), EC 2.3.1.15
   H+ + Glycerol-3-phosphate + Octadecanoyl-ACP -> ACP + 1-octadecanoyl-sn-glycerol 3-phosphate  (cytosol)
   Genes: AMIS_RS34850

13. Lysophospholipase L1 (2-acylglycerophosphotidate, n-C18:0) (periplasm), EC 3.1.1.5
   H2O + 1-octadecanoyl-sn-glycerol 3-phosphate <-> H+ + Glycerol-3-phosphate + ocdca  (cytosol)
   Genes: AMIS_RS23635 and AMIS_RS05390

14. Phosphatidylglycerol synthase (n-C16:0), EC 2.7.8.5
   Glycerol-3-phosphate + CDP-1,2-dihexadecanoylglycerol <-> CMP + Phosphatidylglycerophosphate dihexadecanoyl  (cytosol)
   Genes: AMIS_RS07450 and AMIS_RS28510 and AMIS_RS25505 and AMIS_RS30985 and AMIS_RS33365 and AMIS_RS34145

15. Phosphatidylglycerol synthase (n-C18:1), EC 2.7.8.5
   Glycerol-3-phosphate + CDP-1,2-dioctadec-11-enoylglycerol <-> CMP + Phosphatidylglycerophosphate dioctadec-11-enoyl  (cytosol)
   Genes: AMIS_RS07450 and AMIS_RS28510 and AMIS_RS25505 and AMIS_RS30985 and AMIS_RS33365 and AMIS_RS34145

16. Lysophospholipase L2 (2-acylglycerophosphotidate, n-C18:0), EC 3.1.1.5
   H2O + 2-octadecanoyl-sn-glycerol 3-phosphate <-> 2 H+ + Glycerol-3-phosphate + ocdca  (cytosol)
   Genes: AMIS_RS23635 and AMIS_RS05390

17. Lysophospholipase L2 (2-acylglycerophosphotidate, n-C16:1), EC 3.1.1.5
   H2O + 2-hexadec-9-enoyl-sn-glycerol 3-phosphate <-> 2 H+ + Glycerol-3-phosphate + hexadecenoate  (cytosol)
   Genes: AMIS_RS23635 and AMIS_RS05390

18. glycerol-3-phosphate acyltransferase (C12:0), EC 2.3.1.15
   Glycerol-3-phosphate + Dodecanoyl-ACP -> ACP + 1-dodecanoyl-sn-glycerol 3-phosphate  (cytosol)
   Genes: AMIS_RS34850

19. 1-tetradecanoyl-sn-glycerol 3-phosphate O-acyltransferase (n-C12:0), EC 2.3.1.51
   H+ + Dodecanoyl-ACP + 1-dodecanoyl-sn-glycerol 3-phosphate -> ACP + 1,2-didodecanoyl-sn-glycerol 3-phosphate  (cytosol)
   Genes: AMIS_RS07295 and AMIS_RS36240 and AMIS_RS15225 and AMIS_RS30520 and AMIS_RS20435 and AMIS_RS34955 and AMIS_RS05735 and AMIS_RS35900

20. CDP-diacylglycerol synthetase (n-C12:0), EC 2.7.7.41
   CTP + 1,2-didodecanoyl-sn-glycerol 3-phosphate <-> PPi + H+ + CDP-1,2-didodecanoylglycerol  (cytosol)
   Genes: AMIS_RS34535

21. Phosphatidylserine syntase (n-C12:0), EC 2.7.8.8
   L-Serine + CDP-1,2-didodecanoylglycerol -> CMP + 2 H+ + phosphatidylserine didodecanoyl  (cytosol)
   Genes: AMIS_RS03550

22. Phosphatidylserine decarboxylase (n-C12:0), EC 4.1.1.65
   2 H+ + phosphatidylserine didodecanoyl <-> CO2 + phosphatidylethanolamine didodecanoyl  (cytosol)
   Genes: AMIS_RS03555

23. Phosphatidylglycerol synthase (n-C12:0), EC 2.7.8.5
   Glycerol-3-phosphate + CDP-1,2-didodecanoylglycerol <-> CMP + Phosphatidylglycerophosphate didodecanoyl  (cytosol)
   Genes: AMIS_RS07450 and AMIS_RS28510 and AMIS_RS25505 and AMIS_RS30985 and AMIS_RS33365 and AMIS_RS34145

24. Phosphatidylglycerol synthase (n-C18:0), EC 2.7.8.5
   Glycerol-3-phosphate + CDP-1,2-dioctadecanoylglycerol <-> CMP + Phosphatidylglycerophosphate dioctadecanoyl  (cytosol)
   Genes: AMIS_RS07450 and AMIS_RS28510 and AMIS_RS25505 and AMIS_RS30985 and AMIS_RS33365 and AMIS_RS34145

25. phosphatidylglycerol phosphate phosphatase (n-C18:0), EC 3.1.3.27
   H2O + Phosphatidylglycerophosphate dioctadecanoyl -> Phosphate + H+ + Phosphatidylglycerol dioctadecanoyl  (cytosol)

26. Lysophospholipase L2 (2-acylglycerophosphotidate, n-C16:0), EC 3.1.1.5
   H2O + 2-hexadecanoyl-sn-glycerol 3-phosphate <-> 2 H+ + Glycerol-3-phosphate + Palmitate  (cytosol)
   Genes: AMIS_RS23635 and AMIS_RS05390

27. glycerol-3-phosphate acyltransferase (C14:0), EC 2.3.1.15
   Glycerol-3-phosphate + Myristoyl-ACP -> ACP + 1-tetradecanoyl-sn-glycerol 3-phosphate  (cytosol)
   Genes: AMIS_RS34850

28. 1-tetradecanoyl-sn-glycerol 3-phosphate O-acyltransferase (n-C14:0), EC 2.3.1.51
   H+ + Myristoyl-ACP + 1-tetradecanoyl-sn-glycerol 3-phosphate -> ACP + 1,2-ditetradecanoyl-sn-glycerol 3-phosphate  (cytosol)
   Genes: AMIS_RS07295 and AMIS_RS36240 and AMIS_RS15225 and AMIS_RS30520 and AMIS_RS34955 and AMIS_RS20435 and AMIS_RS05735 and AMIS_RS35900

29. CDP-diacylglycerol synthetase (n-C14:0), EC 2.7.7.41
   CTP + 1,2-ditetradecanoyl-sn-glycerol 3-phosphate <-> PPi + H+ + CDP-1,2-ditetradecanoylglycerol  (cytosol)
   Genes: AMIS_RS34535

30. Phosphatidylserine syntase (n-C14:0), EC 2.7.8.8
   L-Serine + CDP-1,2-ditetradecanoylglycerol -> CMP + 2 H+ + phosphatidylserine ditetradecanoyl  (cytosol)
   Genes: AMIS_RS03550

31. Phosphatidylserine decarboxylase (n-C14:0), EC 4.1.1.65
   2 H+ + phosphatidylserine ditetradecanoyl <-> CO2 + phosphatidylethanolamine ditetradecanoyl  (cytosol)
   Genes: AMIS_RS03555

32. Phosphatidylglycerol synthase (n-C14:0), EC 2.7.8.5
   Glycerol-3-phosphate + CDP-1,2-ditetradecanoylglycerol <-> CMP + Phosphatidylglycerophosphate ditetradecanoyl  (cytosol)
   Genes: AMIS_RS07450 and AMIS_RS28510 and AMIS_RS25505 and AMIS_RS30985 and AMIS_RS33365 and AMIS_RS34145

33. Lysophospholipase L1 (2-acylglycerophosphotidate, n-C14:0) (periplasm), EC 3.1.1.5
   H2O + 1-tetradecanoyl-sn-glycerol 3-phosphate <-> H+ + Glycerol-3-phosphate + Myristic acid  (cytosol)
   Genes: AMIS_RS23635 and AMIS_RS05390

34. glycerol-3-phosphate acyltransferase (C18:1), EC 2.3.1.15
   2 H+ + Glycerol-3-phosphate + Octadecenoyl-ACP -> ACP + 1-octadec-11-enoyl-sn-glycerol 3-phosphate  (cytosol)
   Genes: AMIS_RS34850

35. 1-octadec-7-enoyl-sn-glycerol 3-phosphate O-acyltransferase (n-C18:1), EC 2.3.1.51
   H+ + Octadecenoyl-ACP + 1-octadec-11-enoyl-sn-glycerol 3-phosphate -> ACP + 1,2-dioctadec-11-enoyl-sn-glycerol 3-phosphate  (cytosol)
   Genes: AMIS_RS07295 and AMIS_RS36240 and AMIS_RS15225 and AMIS_RS30520 and AMIS_RS20435 and AMIS_RS34955 and AMIS_RS05735 and AMIS_RS35900

36. CDP-diacylglycerol synthetase (n-C18:1), EC 2.7.7.41
   CTP + 1,2-dioctadec-11-enoyl-sn-glycerol 3-phosphate <-> PPi + H+ + CDP-1,2-dioctadec-11-enoylglycerol  (cytosol)
   Genes: AMIS_RS34535

37. Phosphatidylserine syntase (n-C18:1), EC 2.7.8.8
   L-Serine + CDP-1,2-dioctadec-11-enoylglycerol -> CMP + 2 H+ + phosphatidylserine dioctadec-11-enoyl  (cytosol)
   Genes: AMIS_RS03550

38. Phosphatidylserine decarboxylase (n-C18:1), EC 4.1.1.65
   2 H+ + phosphatidylserine dioctadec-11-enoyl <-> CO2 + phosphatidylethanolamine dioctadec-11-enoyl  (cytosol)
   Genes: AMIS_RS03555

39. Phosphatidylglycerol synthase (n-C14:1), EC 2.7.8.5
   Glycerol-3-phosphate + CDP-1,2-ditetradec-7-enoylglycerol <-> CMP + Phosphatidylglycerophosphate ditetradec-7-enoyl  (cytosol)
   Genes: AMIS_RS07450 and AMIS_RS28510 and AMIS_RS25505 and AMIS_RS30985 and AMIS_RS33365 and AMIS_RS34145

40. Lysophospholipase L2 (2-acylglycerophosphotidate, n-C14:0), EC 3.1.1.5
   H2O + 2-tetradecanoyl-sn-glycerol 3-phosphate <-> 2 H+ + Glycerol-3-phosphate + Myristic acid  (cytosol)
   Genes: AMIS_RS23635 and AMIS_RS05390

41. glycerol-3-phosphate acyltransferase (C14:1), EC 2.3.1.15
   2 H+ + Glycerol-3-phosphate + Tetradecenoyl-ACP -> ACP + 1-tetradec-7-enoyl-sn-glycerol 3-phosphate  (cytosol)
   Genes: AMIS_RS34850

42. Lysophospholipase L1 (2-acylglycerophosphotidate, n-C14:1) (periplasm), EC 3.1.1.5
   H2O + 1-tetradec-7-enoyl-sn-glycerol 3-phosphate -> 2 H+ + Glycerol-3-phosphate + tetradecenoate  (cytosol)
   Genes: AMIS_RS23635 and AMIS_RS05390

43. glycerol-3-phosphate acyltransferase (C16:1), EC 2.3.1.15
   2 H+ + Glycerol-3-phosphate + Hexadecenoyl-ACP -> ACP + 1-hexadec-9-enoyl-sn-glycerol 3-phosphate  (cytosol)
   Genes: AMIS_RS34850

44. 1-hexadec-7-enoyl-sn-glycerol 3-phosphate O-acyltransferase (n-C16:1), EC 2.3.1.51
   H+ + Hexadecenoyl-ACP + 1-hexadec-9-enoyl-sn-glycerol 3-phosphate -> ACP + 1,2-dihexadec-9-enoyl-sn-glycerol 3-phosphate  (cytosol)
   Genes: AMIS_RS07295 and AMIS_RS36240 and AMIS_RS15225 and AMIS_RS30520 and AMIS_RS34955 and AMIS_RS20435 and AMIS_RS05735 and AMIS_RS35900

45. CDP-diacylglycerol synthetase (n-C16:1), EC 2.7.7.41
   CTP + 1,2-dihexadec-9-enoyl-sn-glycerol 3-phosphate <-> PPi + H+ + CDP-1,2-dihexadec-9-enoylglycerol  (cytosol)
   Genes: AMIS_RS34535

46. Phosphatidylserine syntase (n-C16:1), EC 2.7.8.8
   L-Serine + CDP-1,2-dihexadec-9-enoylglycerol -> CMP + 2 H+ + phosphatidylserine dihexadec-9-enoyl  (cytosol)
   Genes: AMIS_RS03550

47. Phosphatidylserine decarboxylase (n-C16:1), EC 4.1.1.65
   2 H+ + phosphatidylserine dihexadec-9-enoyl <-> CO2 + phosphatidylethanolamine dihexadec-9enoyl  (cytosol)
   Genes: AMIS_RS03555

48. Phosphatidylglycerol synthase (n-C16:1), EC 2.7.8.5
   Glycerol-3-phosphate + CDP-1,2-dihexadec-9-enoylglycerol <-> CMP + Phosphatidylglycerophosphate dihexadec-9-enoyl  (cytosol)
   Genes: AMIS_RS07450 and AMIS_RS28510 and AMIS_RS25505 and AMIS_RS30985 and AMIS_RS33365 and AMIS_RS34145

49. Lysophospholipase L1 (2-acylglycerophosphotidate, n-C16:1) (periplasm), EC 3.1.1.5
   H2O + 1-hexadec-9-enoyl-sn-glycerol 3-phosphate <-> 2 H+ + Glycerol-3-phosphate + hexadecenoate  (cytosol)
   Genes: AMIS_RS23635 and AMIS_RS05390

50. glycerol-3-phosphate acyltransferase (C16:0), EC 2.3.1.15
   2 H+ + Glycerol-3-phosphate + Palmitoyl-ACP -> ACP + 1-hexadecanoyl-sn-glycerol 3-phosphate  (cytosol)
   Genes: AMIS_RS34850

51. 1-hexadecanoyl-sn-glycerol 3-phosphate O-acyltransferase (n-C16:0), EC 2.3.1.51
   H+ + Palmitoyl-ACP + 1-hexadecanoyl-sn-glycerol 3-phosphate -> ACP + 1,2-dihexadecanoyl-sn-glycerol 3-phosphate  (cytosol)
   Genes: AMIS_RS07295 and AMIS_RS36240 and AMIS_RS15225 and AMIS_RS30520 and AMIS_RS34955 and AMIS_RS20435 and AMIS_RS05735 and AMIS_RS35900

52. CDP-diacylglycerol synthetase (n-C16:0), EC 2.7.7.41
   CTP + 1,2-dihexadecanoyl-sn-glycerol 3-phosphate <-> PPi + H+ + CDP-1,2-dihexadecanoylglycerol  (cytosol)
   Genes: AMIS_RS34535

53. Phosphatidylserine syntase (n-C16:0), EC 2.7.8.8
   L-Serine + CDP-1,2-dihexadecanoylglycerol -> CMP + 2 H+ + phosphatidylserine dihexadecanoyl  (cytosol)
   Genes: AMIS_RS03550

54. Phosphatidylserine decarboxylase (n-C16:0), EC 4.1.1.65
   2 H+ + phosphatidylserine dihexadecanoyl <-> CO2 + phosphatidylethanolamine dihexadecanoyl  (cytosol)
   Genes: AMIS_RS03555

55. Lysophospholipase L1 (2-acylglycerophosphoglycerol, n-C16:1) (periplasm), EC 3.1.1.5
   H2O + 1-Acyl-sn-glycero-3-phosphoglycerol hexadec-9-enoyl <-> H+ + Glycerophosphoglycerol + hexadecenoate  (cytosol)
   Genes: AMIS_RS23635 and AMIS_RS05390

56. Glycerophosphodiester phosphodiesterase (Glycerophosphoglycerol), EC 3.1.4.46
   H2O + Glycerophosphoglycerol -> H+ + Glycerol-3-phosphate + Glycerol  (cytosol)
   Genes: AMIS_RS29140 and AMIS_RS39710 and AMIS_RS26945 and AMIS_RS32760 and AMIS_RS27425 and AMIS_RS33995

57. Lysophospholipase L2 (2-acylglycerophosphoglycerol, n-C12:0), EC 3.1.1.5
   H2O + 2-Acyl-sn-glycero-3-phosphoglycerol dodecanoyl <-> H+ + ddca + Glycerophosphoglycerol  (cytosol)
   Genes: AMIS_RS23635 and AMIS_RS05390

58. Lysophospholipase L1 (2-acylglycerophosphoethanolamine, n-C12:0) (periplasm), EC 3.1.1.5
   H2O + 1-Acyl-sn-glycero-3-phosphoethanolamine dodecanoyl <-> H+ + Glycerophosphoethanolamine + ddca  (cytosol)
   Genes: AMIS_RS23635 and AMIS_RS05390

59. Lysophospholipase L2 (2-acylglycerophosphoethanolamine, n-C18:1), EC 3.1.1.5
   H2O + 2-Acyl-sn-glycero-3-phosphoethanolamine octadec-11-enoyl <-> H+ + Glycerophosphoethanolamine + octadecenoate  (cytosol)
   Genes: AMIS_RS23635 and AMIS_RS05390

60. Lysophospholipase L2 (2-acylglycerophosphoethanolamine, n-C14:0), EC 3.1.1.5
   H2O + 2-Acyl-sn-glycero-3-phosphoethanolamine tetradecanoyl <-> H+ + Glycerophosphoethanolamine + Myristic acid  (cytosol)
   Genes: AMIS_RS23635 and AMIS_RS05390

61. Lysophospholipase L2 (2-acylglycerophosphoethanolamine, n-C18:0), EC 3.1.1.5
   H2O + 2-Acyl-sn-glycero-3-phosphoethanolamine (n-C18:0) <-> H+ + Glycerophosphoethanolamine + ocdca  (cytosol)
   Genes: AMIS_RS23635 and AMIS_RS05390

62. Lysophospholipase L1 (2-acylglycerophosphoethanolamine, n-C14:0) (periplasm), EC 3.1.1.5
   H2O + 1-Acyl-sn-glycero-3-phosphoethanolamine tetradecanoyl <-> H+ + Glycerophosphoethanolamine + Myristic acid  (cytosol)
   Genes: AMIS_RS23635 and AMIS_RS05390

63. sn-Glycero-3-phosphoethanolamine glycerophosphohydrolase, EC 3.1.4.2, 3.1.4.46
   H2O + Glycerophosphoethanolamine -> H+ + Glycerol-3-phosphate + Aminoethanol  (cytosol)
   Genes: AMIS_RS29140 and AMIS_RS39710 and AMIS_RS26945 and AMIS_RS32760 and AMIS_RS27425 and AMIS_RS33995

64. Lysophospholipase L1 (2-acylglycerophosphoethanolamine, n-C16:0) (periplasm), EC 3.1.1.5
   H2O + 1-Acyl-sn-glycero-3-phosphoethanolamine hexadecanoyl <-> H+ + Palmitate + Glycerophosphoethanolamine  (cytosol)
   Genes: AMIS_RS23635 and AMIS_RS05390

65. Lysophospholipase L1 (2-acylglycerophosphoglycerol, n-C16:0) (periplasm), EC 3.1.1.5
   H2O + 1-Acyl-sn-glycero-3-phosphoglycerol hexadecanoyl <-> H+ + Palmitate + Glycerophosphoglycerol  (cytosol)
   Genes: AMIS_RS23635 and AMIS_RS05390

66. Lysophospholipase L2 (2-acylglycerophosphoglycerol, n-C16:0), EC 3.1.1.5
   H2O + 2-Acyl-sn-glycero-3-phosphoglycerol hexadecanoyl <-> H+ + Palmitate + Glycerophosphoglycerol  (cytosol)
   Genes: AMIS_RS23635 and AMIS_RS05390

67. Lysophospholipase L1 (2-acylglycerophosphoglycerol, n-C18:0) (periplasm), EC 3.1.1.5
   H2O + 1-Acyl-sn-glycero-3-phosphoglycerol octadecanoyl <-> H+ + ocdca + Glycerophosphoglycerol  (cytosol)
   Genes: AMIS_RS23635 and AMIS_RS05390

68. Lysophospholipase L2 (2-acylglycerophosphoglycerol, n-C18:0), EC 3.1.1.5
   H2O + 2-Acyl-sn-glycero-3-phosphoglycerol octadecanoyl <-> H+ + ocdca + Glycerophosphoglycerol  (cytosol)
   Genes: AMIS_RS23635 and AMIS_RS05390

69. Lysophospholipase L1 (2-acylglycerophosphoglycerol, n-C14:1) (periplasm), EC 3.1.1.5
   H2O + 1-Acyl-sn-glycero-3-phosphoglycerol tetradec-7-enoyl <-> H+ + Glycerophosphoglycerol + tetradecenoate  (cytosol)
   Genes: AMIS_RS23635 and AMIS_RS05390

70. Lysophospholipase L2 (2-acylglycerophosphoglycerol, n-C14:0), EC 3.1.1.5
   H2O + 2-Acyl-sn-glycero-3-phosphoglycerol tetradecanoyl <-> H+ + Glycerophosphoglycerol + Myristic acid  (cytosol)
   Genes: AMIS_RS23635 and AMIS_RS05390

71. Lysophospholipase L2 (2-acylglycerophosphoglycerol, n-C18:1), EC 3.1.1.5
   H2O + 2-Acyl-sn-glycero-3-phosphoglycerol octadec-11-enoyl <-> H+ + Glycerophosphoglycerol + octadecenoate  (cytosol)
   Genes: AMIS_RS23635 and AMIS_RS05390

72. Lysophospholipase L1 (2-acylglycerophosphoglycerol, n-C12:0) (periplasm), EC 3.1.1.5
   H2O + 1-Acyl-sn-glycero-3-phosphoglycerol dodecanoyl <-> H+ + ddca + Glycerophosphoglycerol  (cytosol)
   Genes: AMIS_RS23635 and AMIS_RS05390

73. Lysophospholipase L1 (2-acylglycerophosphoglycerol, n-C14:0) (periplasm), EC 3.1.1.5
   H2O + 1-Acyl-sn-glycero-3-phosphoglycerol tetradecanoyl <-> H+ + Glycerophosphoglycerol + Myristic acid  (cytosol)
   Genes: AMIS_RS23635 and AMIS_RS05390

74. Lysophospholipase L1 (2-acylglycerophosphoglycerol, n-C18:1) (periplasm), EC 3.1.1.5
   H2O + 1-Acyl-sn-glycero-3-phosphoglycerol octadec-11-enoyl <-> H+ + Glycerophosphoglycerol + octadecenoate  (cytosol)
   Genes: AMIS_RS23635 and AMIS_RS05390

75. Lysophospholipase L2 (2-acylglycerophosphoglycerol, n-C16:1), EC 3.1.1.5
   H2O + 2-Acyl-sn-glycero-3-phosphoglycerol hexadec-9-enoyl <-> H+ + Glycerophosphoglycerol + hexadecenoate  (cytosol)
   Genes: AMIS_RS23635 and AMIS_RS05390

76. Lysophospholipase L2 (2-acylglycerophosphoethanolamine, n-C16:1), EC 3.1.1.5
   H2O + 2-Acyl-sn-glycero-3-phosphoethanolamine hexadec-9-enoyl <-> H+ + Glycerophosphoethanolamine + hexadecenoate  (cytosol)
   Genes: AMIS_RS23635 and AMIS_RS05390

77. Lysophospholipase L1 (2-acylglycerophosphoethanolamine, n-C14:1) (periplasm), EC 3.1.1.5
   H2O + 1-Acyl-sn-glycero-3-phosphoethanolamine tetradec-7-enoyl <-> H+ + Glycerophosphoethanolamine + tetradecenoate  (cytosol)
   Genes: AMIS_RS23635 and AMIS_RS05390

78. 1-tetradec-7-enoyl-sn-glycerol 3-phosphate O-acyltransferase (n-C14:1), EC 2.3.1.51
   H+ + Tetradecenoyl-ACP + 1-tetradec-7-enoyl-sn-glycerol 3-phosphate -> ACP + 1,2-ditetradec-7-enoyl-sn-glycerol 3-phosphate  (cytosol)
   Genes: AMIS_RS07295 and AMIS_RS36240 and AMIS_RS15225 and AMIS_RS30520 and AMIS_RS34955 and AMIS_RS20435 and AMIS_RS05735 and AMIS_RS35900

79. CDP-diacylglycerol synthetase (n-C14:1), EC 2.7.7.41
   CTP + 1,2-ditetradec-7-enoyl-sn-glycerol 3-phosphate <-> PPi + H+ + CDP-1,2-ditetradec-7-enoylglycerol  (cytosol)
   Genes: AMIS_RS34535

80. Phosphatidylserine syntase (n-C14:1), EC 2.7.8.8
   L-Serine + CDP-1,2-ditetradec-7-enoylglycerol -> CMP + 2 H+ + phosphatidylserine ditetradec-7-enoyl  (cytosol)
   Genes: AMIS_RS03550

81. Phosphatidylserine decarboxylase (n-C14:1), EC 4.1.1.65
   2 H+ + phosphatidylserine ditetradec-7-enoyl <-> CO2 + phosphatidylethanolamine ditetradec-7-enoyl  (cytosol)
   Genes: AMIS_RS03555

82. 1-octadecanoyl-sn-glycerol 3-phosphate O-acyltransferase (n-C18:0), EC 2.3.1.51
   2 H+ + Octadecanoyl-ACP + 1-octadecanoyl-sn-glycerol 3-phosphate -> ACP + 1,2-dioctadecanoyl-sn-glycerol 3-phosphate  (cytosol)
   Genes: AMIS_RS07295 and AMIS_RS36240 and AMIS_RS15225 and AMIS_RS30520 and AMIS_RS20435 and AMIS_RS34955 and AMIS_RS05735 and AMIS_RS35900

83. CDP-diacylglycerol synthetase (n-C18:0), EC 2.7.7.41
   CTP + 1,2-dioctadecanoyl-sn-glycerol 3-phosphate <-> PPi + H+ + CDP-1,2-dioctadecanoylglycerol  (cytosol)
   Genes: AMIS_RS34535

84. Phosphatidylserine syntase (n-C18:0), EC 2.7.8.8
   L-Serine + CDP-1,2-dioctadecanoylglycerol -> CMP + 2 H+ + phosphatidylserine dioctadecanoyl  (cytosol)
   Genes: AMIS_RS03550

85. Phosphatidylserine decarboxylase (n-C18:0), EC 4.1.1.65
   2 H+ + phosphatidylserine dioctadecanoyl <-> CO2 + phosphatidylethanolamine dioctadecanoyl  (cytosol)
   Genes: AMIS_RS03555

86. sn-Glycero-3-phosphocholine glycerophosphohydrolase, EC 3.1.4.2, 3.1.4.46
   H2O + Glycerophosphocholine -> H+ + Glycerol-3-phosphate + Choline  (cytosol)
   Genes: AMIS_RS29140 and AMIS_RS39710 and AMIS_RS26945 and AMIS_RS32760 and AMIS_RS27425 and AMIS_RS33995

87. Lysophospholipase L2 (2-acylglycerophosphoglycerol, n-C14:1), EC 3.1.1.5
   H2O + 2-Acyl-sn-glycero-3-phosphoglycerol tetradec-7-enoyl -> H+ + Glycerophosphoglycerol + tetradecenoate  (cytosol)
   Genes: AMIS_RS23635 and AMIS_RS05390

88. Lysophospholipase L2 (2-acylglycerophosphoethanolamine, n-C14:1), EC 3.1.1.5
   H2O + 2-Acyl-sn-glycero-3-phosphoethanolamine tetradec-7-enoyl -> H+ + Glycerophosphoethanolamine + tetradecenoate  (cytosol)
   Genes: AMIS_RS23635 and AMIS_RS05390

89. Lysophospholipase L1 (2-acylglycerophosphoethanolamine, n-C18:0) (periplasm), EC 3.1.1.5
   H2O + H+ + L-2-Lysophosphatidylethanolamine -> Glycerophosphoethanolamine + ocdca  (cytosol)
   Genes: AMIS_RS23635 and AMIS_RS05390

90. Lysophospholipase L2 (2-acylglycerophosphotidate, n-C14:1), EC 3.1.1.5
   H2O + 2-tetradec-7-enoyl-sn-glycerol 3-phosphate -> 2 H+ + Glycerol-3-phosphate + tetradecenoate  (cytosol)
   Genes: AMIS_RS23635 and AMIS_RS05390

Genes: AMIS_RS23635, AMIS_RS05390, AMIS_RS07295, AMIS_RS36240, AMIS_RS15225, AMIS_RS30520, AMIS_RS34955, AMIS_RS20435, AMIS_RS05735, AMIS_RS35900, AMIS_RS34535, AMIS_RS03550, AMIS_RS29140, AMIS_RS39710, AMIS_RS26945, AMIS_RS32760, AMIS_RS27425, AMIS_RS33995, AMIS_RS03555, AMIS_RS15545, AMIS_RS34950, AMIS_RS34850, AMIS_RS07450, AMIS_RS28510, AMIS_RS25505, AMIS_RS30985, AMIS_RS33365, AMIS_RS34145